One subsystem of AGORA2 Escherichia coli AA86, a genome-scale metabolic model of Escherichia coli AA86, version 2.01: 3 reactions and 4 genes.

1. 3alpha,7alpha,24-trihydroxy-5beta-cholestanoyl-CoA oxidoreductase (NAD)
   25(S)-trihydroxycoprostanoyl-CoA + Nicotinamide adenine dinucleotide ⇌ 3a,7a-Dihydroxy-5b-24-oxocholestanoyl-CoA + proton + Nicotinamide adenine dinucleotide - reduced  (cytosol)
   Genes: ECAA86_RS02890

2. 11-Deoxycorticosterone ketol-isomerase
   11-deoxycorticosterone ⇌ 20-Hydroxy-3-oxopregn-4-en-21-al  (cytosol)
   Genes: WP_000724161.1 or ECAA86_RS08310

3. Steryl-Sulfatase, EC 3.1.6.2
   3beta-hydroxyandrost-5-en-17-one 3-sulfate(1-) + Water → 3beta-hydroxyandrost-5-en-17-one + proton + sulfate  (cytosol)
   Genes: ECAA86_RS03740
   KEGG R03404; MetaNetX MNXR104605

Subsystem: Steroid metabolism